A KEGG organism pathway
Organism: Bacillus sp. WR11 (Prokaryotes > Bacteria > Bacilli > Bacillus)
Genes are placed on KEGG's reference pathway by orthology. The organism may not use every step.
Only part of this genome's gene assignments is listed here.

Reaction sequence 1:
Step 1: Pyruvate <=> (S)-2-Acetolactate. (S)-2-Acetolactate + CO2 <=> 2 Pyruvate (R00226, EC 2.2.1.6). Catalysed by acetolactate synthase I/III small subunit: ilvN (D9C22_15140).
Step 2: (S)-2-Acetolactate <=> 3-Hydroxy-3-methyl-2-oxobutanoic acid (R05071, EC 1.1.1.86). Catalysed by ketol-acid reductoisomerase: ilvC (D9C22_15135).
Step 3: 3-Hydroxy-3-methyl-2-oxobutanoic acid <=> (R)-2,3-Dihydroxy-3-methylbutanoate. (R)-2,3-Dihydroxy-3-methylbutanoate + NADP+ <=> 3-Hydroxy-3-methyl-2-oxobutanoic acid + NADPH + H+ (R04440, EC 1.1.1.86). Catalysed by ketol-acid reductoisomerase: ilvC.
  Alternative to steps 2-3: (S)-2-Acetolactate => (R)-2,3-Dihydroxy-3-methylbutanoate. (R)-2,3-Dihydroxy-3-methylbutanoate + NADP+ <=> (S)-2-Acetolactate + NADPH + H+ (R04439, EC 1.1.1.86). Catalysed by ketol-acid reductoisomerase: ilvC.
Step 4: (R)-2,3-Dihydroxy-3-methylbutanoate <=> 3-Methyl-2-oxobutanoic acid. (R)-2,3-Dihydroxy-3-methylbutanoate <=> 3-Methyl-2-oxobutanoic acid + H2O (R04441, EC 4.2.1.9). Catalysed by dihydroxy-acid dehydratase: ilvD (D9C22_11685).
Step 5: 3-Methyl-2-oxobutanoic acid <=> L-Valine. L-Valine + 2-Oxoglutarate <=> 3-Methyl-2-oxobutanoic acid + L-Glutamate (R01214, EC 2.6.1.42). Catalysed by branched-chain amino acid aminotransferase: D9C22_20725.
Step 6: New starting compound: 2-Oxobutanoate <=> (S)-2-Aceto-2-hydroxybutanoate. Pyruvate + 2-Oxobutanoate <=> (S)-2-Aceto-2-hydroxybutanoate + CO2 (R08648, EC 2.2.1.6). Catalysed by acetolactate synthase I/III small subunit: ilvN.
Step 7: (S)-2-Aceto-2-hydroxybutanoate <=> (R)-3-Hydroxy-3-methyl-2-oxopentanoate (R05069, EC 1.1.1.86). Catalysed by ketol-acid reductoisomerase: ilvC.
Step 8: (R)-3-Hydroxy-3-methyl-2-oxopentanoate <=> (R)-2,3-Dihydroxy-3-methylpentanoate. (R)-2,3-Dihydroxy-3-methylpentanoate + NADP+ <=> (R)-3-Hydroxy-3-methyl-2-oxopentanoate + NADPH + H+ (R05068, EC 1.1.1.86). Catalysed by ketol-acid reductoisomerase: ilvC.
Step 9: (R)-2,3-Dihydroxy-3-methylpentanoate <=> (S)-3-Methyl-2-oxopentanoic acid. (R)-2,3-Dihydroxy-3-methylpentanoate <=> (S)-3-Methyl-2-oxopentanoic acid + H2O (R05070, EC 4.2.1.9). Catalysed by dihydroxy-acid dehydratase: ilvD.
Step 10: (S)-3-Methyl-2-oxopentanoic acid <=> L-Isoleucine. L-Isoleucine + 2-Oxoglutarate <=> (S)-3-Methyl-2-oxopentanoic acid + L-Glutamate (R02199, EC 2.6.1.42). Catalysed by branched-chain amino acid aminotransferase: D9C22_20725.

Reaction sequence 2 (genes listed for only part of it):
Step 1: 5-Phospho-alpha-D-ribose 1-diphosphate <=> 1-(5-Phospho-D-ribosyl)-ATP. 1-(5-Phospho-D-ribosyl)-ATP + Diphosphate <=> ATP + 5-Phospho-alpha-D-ribose 1-diphosphate (R01071, EC 2.4.2.17). Catalysed by ATP phosphoribosyltransferase regulatory subunit: D9C22_18750.
Step 2: 1-(5-Phospho-D-ribosyl)-ATP <=> Phosphoribosyl-AMP. Reaction R04035.
Step 3: Phosphoribosyl-AMP <=> 5-(5-Phospho-D-ribosylaminoformimino)-1-(5-phosphoribosyl)-imidazole-4-carboxamide. Reaction R04037.
Step 4: 5-(5-Phospho-D-ribosylaminoformimino)-1-(5-phosphoribosyl)-imidazole-4-carboxamide <=> N-(5'-Phospho-D-1'-ribulosylformimino)-5-amino-1-(5''-phospho-D-ribosyl)-4-imidazolecarboxamide. Reaction R04640.
Step 5: N-(5'-Phospho-D-1'-ribulosylformimino)-5-amino-1-(5''-phospho-D-ribosyl)-4-imidazolecarboxamide <=> D-erythro-1-(Imidazol-4-yl)glycerol 3-phosphate. N-(5'-Phospho-D-1'-ribulosylformimino)-5-amino-1-(5''-phospho-D-ribosyl)-4-imidazolecarboxamide + L-Glutamine <=> D-erythro-1-(Imidazol-4-yl)glycerol 3-phosphate + 1-(5'-Phosphoribosyl)-5-amino-4-imidazolecarboxamide + L-Glutamate (R04558, EC 4.3.2.10). Catalysed by imidazole glycerol-phosphate synthase subunit HisF: hisF (D9C22_18720); imidazole glycerol-phosphate synthase subunit HisH: hisH (D9C22_18730).
Step 6: D-erythro-1-(Imidazol-4-yl)glycerol 3-phosphate <=> 3-(Imidazol-4-yl)-2-oxopropyl phosphate. Reaction R03457.
Step 7: 3-(Imidazol-4-yl)-2-oxopropyl phosphate <=> L-Histidinol phosphate. Reaction R03243.
Step 8: L-Histidinol phosphate <=> L-Histidinol. L-Histidinol phosphate + H2O <=> L-Histidinol + Orthophosphate (R03013, EC 3.1.3.15). Catalysed by histidinol-phosphatase (PHP family): D9C22_15830.
Step 9: L-Histidinol <=> L-Histidinal. L-Histidinol + NAD+ <=> L-Histidinal + NADH + H+ (R03012, EC 1.1.1.23). Catalysed by histidinol dehydrogenase: hisD (D9C22_18740).
Step 10: L-Histidinal <=> L-Histidine. L-Histidinal + H2O + NAD+ <=> L-Histidine + NADH + H+ (R01163, EC 1.1.1.23). Catalysed by histidinol dehydrogenase: hisD.

Reaction sequence 3:
Step 1: 3-Methyl-2-oxobutanoic acid + Acetyl-CoA <=> alpha-Isopropylmalate. alpha-Isopropylmalate + CoA <=> Acetyl-CoA + 3-Methyl-2-oxobutanoic acid + H2O (R01213, EC 2.3.3.13). Catalysed by 2-isopropylmalate synthase: D9C22_15130.
Step 2: alpha-Isopropylmalate <=> (2R,3S)-3-Isopropylmalate. alpha-Isopropylmalate <=> 2-Isopropylmaleate + H2O (R03968, EC 4.2.1.33). Catalysed by 3-isopropylmalate/(R)-2-methylmalate dehydratase large subunit: leuC (D9C22_15120); 3-isopropylmalate/(R)-2-methylmalate dehydratase small subunit: leuD (D9C22_15115). Then: (2R,3S)-3-Isopropylmalate <=> 2-Isopropylmaleate + H2O (R04001, EC 4.2.1.33). Catalysed by 3-isopropylmalate/(R)-2-methylmalate dehydratase large subunit: leuC; 3-isopropylmalate/(R)-2-methylmalate dehydratase small subunit: leuD.
Step 3: (2R,3S)-3-Isopropylmalate => 4-Methyl-2-oxopentanoate. (2R,3S)-3-Isopropylmalate + NAD+ <=> (2S)-2-Isopropyl-3-oxosuccinate + NADH + H+ (R04426, EC 1.1.1.85). Catalysed by 3-isopropylmalate dehydrogenase: leuB (D9C22_15125). Then: 4-Methyl-2-oxopentanoate + CO2 <=> (2S)-2-Isopropyl-3-oxosuccinate (R01652). Non-enzymatic.

Reaction sequence 4 (genes listed for only part of it):
Step 1: D-Glucose 1-phosphate <=> dTDP-glucose. Reaction R02328.
Step 2: dTDP-glucose <=> dTDP-4-oxo-6-deoxy-D-glucose. dTDP-glucose <=> dTDP-4-oxo-6-deoxy-D-glucose + H2O (R06513, EC 4.2.1.46). Catalysed by dTDP-glucose 4,6-dehydratase: rfbB (D9C22_20320).
Step 3: dTDP-4-oxo-6-deoxy-D-glucose <=> dTDP-4-dehydro-beta-L-rhamnose. Reaction R06514.
Step 4: dTDP-4-dehydro-beta-L-rhamnose <=> dTDP-L-rhamnose. dTDP-L-rhamnose + NADP+ <=> dTDP-4-dehydro-beta-L-rhamnose + NADPH + H+ (R02777, EC 1.1.1.133). Catalysed by dTDP-4-dehydrorhamnose reductase: rfbD (D9C22_20315).

Reaction sequence 5 (genes listed for only part of it):
Step 1: L-Valine <=> 3-Methyl-2-oxobutanoic acid. Reaction R01214 (D9C22_20725), as in step 5 of reaction sequence 1.
Step 2: 3-Methyl-2-oxobutanoic acid <=> 2-Dehydropantoate. 5,10-Methylenetetrahydrofolate + 3-Methyl-2-oxobutanoic acid + H2O <=> Tetrahydrofolate + 2-Dehydropantoate (R01226, EC 2.1.2.11). Catalysed by 3-methyl-2-oxobutanoate hydroxymethyltransferase: panB (D9C22_11995).
Step 3: 2-Dehydropantoate <=> (R)-Pantoate. Reaction R02472.
Step 4: New starting compound: L-Aspartate <=> beta-Alanine. L-Aspartate <=> beta-Alanine + CO2 (R00489, EC 4.1.1.11). Catalysed by aspartate 1-decarboxylase: panD (D9C22_11985).
Step 5: (R)-Pantoate + beta-Alanine <=> Pantothenate. ATP + (R)-Pantoate + beta-Alanine <=> AMP + Diphosphate + Pantothenate (R02473, EC 6.3.2.1). Catalysed by pantoate--beta-alanine ligase: panC (D9C22_11990).

Reaction sequence 6 (genes listed for only part of it):
Step 1: Ammonia <=> L-Glutamine. ATP + L-Glutamate + Ammonia <=> ADP + Orthophosphate + L-Glutamine (R00253, EC 6.3.1.2). Catalysed by glutamine synthetase: glnA (D9C22_09320).
Step 2: L-Glutamine <=> Carbamoyl phosphate. 2 ATP + L-Glutamine + HCO3- + H2O <=> 2 ADP + Orthophosphate + L-Glutamate + Carbamoyl phosphate (R00575, EC 6.3.5.5). Catalysed by carbamoyl-phosphate synthase large subunit: D9C22_06000.
Step 3: Carbamoyl phosphate <=> L-Citrulline. Carbamoyl phosphate + L-Ornithine <=> Orthophosphate + L-Citrulline (R01398, EC 2.1.3.3). Catalysed by ornithine carbamoyltransferase: argF (D9C22_06005).
Step 4: L-Citrulline <=> N-(L-Arginino)succinate. Reaction R01954.
Step 5: N-(L-Arginino)succinate <=> L-Arginine. N-(L-Arginino)succinate <=> Fumarate + L-Arginine (R01086, EC 4.3.2.1). Catalysed by argininosuccinate lyase: argH (D9C22_15735).
Step 6: L-Arginine <=> CO2 + Ammonia. Reaction R13308.

Reaction sequence 7:
Step 1: Chorismate <=> Prephenate (R01715, EC 5.4.99.5). Catalysed by chorismate mutase: aroH (D9C22_12125).
Step 2: Prephenate <=> Phenylpyruvate. Prephenate <=> Phenylpyruvate + H2O + CO2 (R01373, EC 4.2.1.51). Catalysed by prephenate dehydratase: pheA (D9C22_14930).
Step 3: Phenylpyruvate <=> L-Phenylalanine. L-Phenylalanine + 2-Oxoglutarate <=> Phenylpyruvate + L-Glutamate (R00694, EC 2.6.1.1). Catalysed by aspartate aminotransferase: D9C22_11965.

Further reactions:
  3-Oxo-OPC8-CoA <=> OPC6-CoA. OPC6-CoA + Acetyl-CoA <=> CoA + 3-Oxo-OPC8-CoA (R07891, EC 2.3.1.16). Catalysed by acetyl-CoA acyltransferase: D9C22_17610.
  3-Oxo-OPC6-CoA <=> OPC4-CoA. OPC4-CoA + Acetyl-CoA <=> CoA + 3-Oxo-OPC6-CoA (R07895, EC 2.3.1.16). Catalysed by acetyl-CoA acyltransferase: D9C22_17610.
  3-Oxo-OPC4-CoA <=> (+)-7-Isojasmonic acid CoA. (+)-7-Isojasmonic acid CoA + Acetyl-CoA <=> CoA + 3-Oxo-OPC4-CoA (R07899, EC 2.3.1.16). Catalysed by acetyl-CoA acyltransferase: D9C22_17610.
  Acetyl-CoA <=> Acetoacetyl-CoA. 2 Acetyl-CoA <=> CoA + Acetoacetyl-CoA (R00238, EC 2.3.1.16). Catalysed by acetyl-CoA acyltransferase: D9C22_17610.
  Isochorismate <=> 2-Succinyl-5-enolpyruvyl-6-hydroxy-3-cyclohexene-1-carboxylate. Isochorismate + 2-Oxoglutarate <=> 2-Succinyl-5-enolpyruvyl-6-hydroxy-3-cyclohexene-1-carboxylate + CO2 (R08165, EC 2.2.1.9). Catalysed by 2-succinyl-5-enolpyruvyl-6-hydroxy-3-cyclohexene-1-carboxylate synthase: menD (D9C22_16430).
  (1R,6R)-6-Hydroxy-2-succinylcyclohexa-2,4-diene-1-carboxylate <=> 2-Succinylbenzoate. 2-Succinylbenzoate + H2O <=> (1R,6R)-6-Hydroxy-2-succinylcyclohexa-2,4-diene-1-carboxylate (R04031, EC 4.2.1.113). Catalysed by o-succinylbenzoate synthase: menC (D9C22_16410).
  2-Succinylbenzoate <=> 2-Succinylbenzoyl-CoA. ATP + 2-Succinylbenzoate + CoA <=> AMP + Diphosphate + 2-Succinylbenzoyl-CoA (R04030, EC 6.2.1.26). Catalysed by o-succinylbenzoate---CoA ligase: menE (D9C22_16415).
  2-Succinylbenzoyl-CoA <=> 1,4-Dihydroxy-2-naphthoyl-CoA. 2-Succinylbenzoyl-CoA <=> 1,4-Dihydroxy-2-naphthoyl-CoA + H2O (R07263, EC 4.1.3.36). Catalysed by naphthoate synthase: menB (D9C22_16420).
  5-Aminolevulinate <=> Porphobilinogen. 2 5-Aminolevulinate <=> Porphobilinogen + 2 H2O (R00036, EC 4.2.1.24). Catalysed by porphobilinogen synthase: hemB (D9C22_15055).
  Hydroxymethylbilane <=> Uroporphyrinogen III. Hydroxymethylbilane <=> Uroporphyrinogen III + H2O (R03165, EC 4.2.1.75). Catalysed by uroporphyrinogen III methyltransferase / synthase: cobA (D9C22_01875).
  Protoporphyrinogen IX <=> Protoporphyrin. Protoporphyrinogen IX + 3 Oxygen <=> Protoporphyrin + 3 Hydrogen peroxide (R03222, EC 1.3.3.4). Catalysed by protoporphyrinogen/coproporphyrinogen III oxidase: hemY (D9C22_05430).
  Protoporphyrin <=> Heme. Protoporphyrin + Fe2+ <=> Heme + 2 H+ (R00310, EC 4.98.1.1). Catalysed by protoporphyrin/coproporphyrin ferrochelatase: hemH (D9C22_05425).
  Glycolate + Oxygen <=> Glyoxylate + Hydrogen peroxide (R00475, EC 1.1.3.15). Catalysed by glycolate dehydrogenase FAD-linked subunit: glcD (D9C22_15345).
  Hydrogen peroxide <=> Oxygen. 2 Hydrogen peroxide <=> Oxygen + 2 H2O (R00009, EC 1.11.1.6). Catalysed by catalase: D9C22_04735.
  Glycine <=> Ammonia. Glycine + Tetrahydrofolate + NAD+ <=> 5,10-Methylenetetrahydrofolate + Ammonia + CO2 + NADH + H+ (R01221, EC 1.4.1.27). Catalysed by dihydrolipoyl dehydrogenase: lpdA (D9C22_04295), lpdA (D9C22_07850), lpdA (D9C22_12820); glycine cleavage system T protein (aminomethyltransferase): gcvT (D9C22_13080).
  2,5-Diamino-6-(5-phospho-D-ribosylamino)pyrimidin-4(3H)-one <=> 5-Amino-6-(5'-phosphoribosylamino)uracil. 2,5-Diamino-6-(5-phospho-D-ribosylamino)pyrimidin-4(3H)-one + H2O <=> 5-Amino-6-(5'-phosphoribosylamino)uracil + Ammonia (R03459, EC 3.5.4.26). Catalysed by diaminohydroxyphosphoribosylaminopyrimidine deaminase / 5-amino-6-(5-phosphoribosylamino)uracil reductase: ribD (D9C22_12425).
  5-Amino-6-(5'-phosphoribosylamino)uracil <=> 5-Amino-6-(5'-phospho-D-ribitylamino)uracil. 5-Amino-6-(5'-phospho-D-ribitylamino)uracil + NADP+ <=> 5-Amino-6-(5'-phosphoribosylamino)uracil + NADPH + H+ (R03458, EC 1.1.1.193). Catalysed by diaminohydroxyphosphoribosylaminopyrimidine deaminase / 5-amino-6-(5-phosphoribosylamino)uracil reductase: ribD.
  6,7-Dimethyl-8-(D-ribityl)lumazine <=> Riboflavin. 2 6,7-Dimethyl-8-(D-ribityl)lumazine <=> Riboflavin + 5-Amino-6-(1-D-ribitylamino)uracil (R00066, EC 2.5.1.9). Catalysed by riboflavin synthase: ribE (D9C22_12420).
  1-Deoxy-D-xylulose 5-phosphate <=> 2-C-Methyl-D-erythritol 4-phosphate. 2-C-Methyl-D-erythritol 4-phosphate + NADP+ <=> 1-Deoxy-D-xylulose 5-phosphate + NADPH + H+ (R05688, EC 1.1.1.267). Catalysed by 1-deoxy-D-xylulose-5-phosphate reductoisomerase: dxr (D9C22_08835).
  Uroporphyrinogen III <=> Precorrin 2. 2 S-Adenosyl-L-methionine + Uroporphyrinogen III <=> 2 S-Adenosyl-L-homocysteine + Precorrin 2 (R03194, EC 2.1.1.107). Catalysed by uroporphyrin-III C-methyltransferase: cobA (D9C22_08360); uroporphyrinogen III methyltransferase / synthase: cobA.
  Anthraniloyl-CoA <=> 2-Methylquinolin-4-ol. Anthraniloyl-CoA + 2 Malonyl-CoA <=> 2-Methylquinolin-4-ol + 3 CO2 + 3 CoA (R12049, EC 2.3.1.-). Catalysed by acyl carrier protein: acpP (D9C22_08515).
  4-Phospho-L-aspartate <=> L-Aspartate 4-semialdehyde. L-Aspartate 4-semialdehyde + Orthophosphate + NADP+ <=> 4-Phospho-L-aspartate + NADPH + H+ (R02291, EC 1.2.1.11). Catalysed by aspartate-semialdehyde dehydrogenase: asd (D9C22_08960).
  meso-2,6-Diaminoheptanedioate <=> L-Lysine. meso-2,6-Diaminoheptanedioate <=> L-Lysine + CO2 (R00451, EC 4.1.1.20). Catalysed by diaminopimelate decarboxylase: lysA (D9C22_12465).
  3-Dehydroquinate <=> 3-Dehydroshikimate. 3-Dehydroquinate <=> 3-Dehydroshikimate + H2O (R03084, EC 4.2.1.10). Catalysed by 3-dehydroquinate dehydratase II: aroQ (D9C22_13030).
  Shikimate 3-phosphate <=> 5-O-(1-Carboxyvinyl)-3-phosphoshikimate. Phosphoenolpyruvate + Shikimate 3-phosphate <=> Orthophosphate + 5-O-(1-Carboxyvinyl)-3-phosphoshikimate (R03460, EC 2.5.1.19). Catalysed by 3-phosphoshikimate 1-carboxyvinyltransferase: aroA (D9C22_12080).
  (3E)-3-[(1R,5R,6S)-5-Hydroxy-7-oxabicyclo[4.1.0]heptan-2-ylidene]-2-oxopropanoate <=> 3-[(1R,2S,5R,6S)-5-Hydroxy-7-oxabicyclo[4.1.0]heptan-2-yl]-2-oxopropanoate. (3E)-3-[(1R,5R,6S)-5-Hydroxy-7-oxabicyclo[4.1.0]heptan-2-ylidene]-2-oxopropanoate + NADH + H+ <=> 3-[(1R,2S,5R,6S)-5-Hydroxy-7-oxabicyclo[4.1.0]heptan-2-yl]-2-oxopropanoate + NAD+ (R11067). Catalysed by bacilysin biosynthesis oxidoreductase BacG: D9C22_20245.
  L-Dihydroanticapsin <=> L-Anticapsin. L-Dihydroanticapsin + NAD+ <=> L-Anticapsin + NADH + H+ (R10917, EC 1.1.1.385). Catalysed by dihydroanticapsin dehydrogenase: bacC (D9C22_20265).
  L-Anticapsin <=> Bacilysin. L-Anticapsin + L-Alanine + ATP <=> Bacilysin + Orthophosphate + ADP (R11064, EC 6.3.2.49). Catalysed by L-alanine-L-anticapsin ligase: D9C22_20260.
  Acetyl-CoA + Oxaloacetate <=> Citrate. Citrate + CoA <=> Acetyl-CoA + H2O + Oxaloacetate (R00351, EC 2.3.3.5). Catalysed by 2-methylcitrate synthase: D9C22_15575.
  (S)-Malate <=> Oxaloacetate. (S)-Malate + NAD+ <=> Oxaloacetate + NADH + H+ (R00342, EC 1.1.1.37). Catalysed by malate dehydrogenase: mdh (D9C22_15565).
  ADP-glucose <=> Amylose. ADP-glucose + Amylose <=> ADP + Amylose (R02421, EC 2.4.1.21). Catalysed by starch synthase: glgA (D9C22_16495).
  L-Homoserine <=> O-Phospho-L-homoserine. ATP + L-Homoserine <=> ADP + O-Phospho-L-homoserine (R01771, EC 2.7.1.39). Catalysed by homoserine kinase: D9C22_17290.
  L-Arogenate <=> L-Phenylalanine. L-Arogenate <=> L-Phenylalanine + H2O + CO2 (R00691, EC 4.2.1.51). Catalysed by prephenate dehydratase: pheA.
  O-Acetyl-L-serine + Hydrogen sulfide <=> L-Cysteine. O-Acetyl-L-serine + Hydrogen sulfide <=> L-Cysteine + Acetate (R00897, EC 2.5.1.47). Catalysed by cysteine synthase: cysK (D9C22_00435).
  Acetyl-CoA <=> Malonyl-CoA. ATP + Acetyl-CoA + HCO3- <=> ADP + Orthophosphate + Malonyl-CoA (R00742, EC 6.4.1.2). Catalysed by acetyl-CoA carboxylase carboxyl transferase subunit beta: D9C22_15610; acetyl-CoA carboxylase biotin carboxyl carrier protein: D9C22_12970.
  Propanoyl-CoA + Acetyl-CoA <=> 2-Methylacetoacetyl-CoA. Propanoyl-CoA + Acetyl-CoA <=> CoA + 2-Methylacetoacetyl-CoA (R00927, EC 2.3.1.16). Catalysed by acetyl-CoA acyltransferase: D9C22_17610.
  Malonyl-CoA <=> Dodecanoyl-[acyl-carrier protein]. Malonyl-CoA + Acetyl-CoA <=> Dodecanoyl-[acyl-carrier protein] (R11671). Catalysed by 3-oxoacyl-[acyl-carrier protein] reductase: D9C22_08510; enoyl-[acyl-carrier protein] reductase I: fabI (D9C22_06260).
  L-Aspartate <=> Oxaloacetate. L-Aspartate + 2-Oxoglutarate <=> Oxaloacetate + L-Glutamate (R00355, EC 2.6.1.1). Catalysed by aspartate aminotransferase: D9C22_11965.
  Oxaloacetate <=> Phosphoenolpyruvate. ATP + Oxaloacetate <=> ADP + Phosphoenolpyruvate + CO2 (R00341, EC 4.1.1.49). Catalysed by phosphoenolpyruvate carboxykinase (ATP): pckA (D9C22_16300).
  Pyruvate <=> Phosphoenolpyruvate. ATP + Pyruvate <=> ADP + Phosphoenolpyruvate (R00200, EC 2.7.1.40). Catalysed by pyruvate kinase: pyk (D9C22_15595).
  Pyruvate <=> Acetyl-CoA. Pyruvate + CoA + NAD+ <=> Acetyl-CoA + CO2 + NADH + H+ (R00209, EC 1.2.1.104). Catalysed by pyruvate dehydrogenase E1 component subunit alpha: D9C22_07835; dihydrolipoyl dehydrogenase: lpdA.
  L-Tyrosine <=> 3-(4-Hydroxyphenyl)pyruvate. L-Tyrosine + 2-Oxoglutarate <=> 3-(4-Hydroxyphenyl)pyruvate + L-Glutamate (R00734, EC 2.6.1.1). Catalysed by aspartate aminotransferase: D9C22_11965.
  2-Oxoglutarate <=> Succinyl-CoA. 2-Oxoglutarate + CoA + NAD+ <=> Succinyl-CoA + CO2 + NADH + H+ (R08549, EC 1.2.1.105). Catalysed by dihydrolipoyl dehydrogenase: lpdA; 2-oxoglutarate dehydrogenase E2 component (dihydrolipoamide succinyltransferase): odhB (D9C22_10405).
  L-Glutamate <=> 2-Oxoglutarate. 2 L-Glutamate + NADP+ <=> L-Glutamine + 2-Oxoglutarate + NADPH + H+ (R00114, EC 1.4.1.13). Catalysed by glutamate synthase (NADPH) small chain: D9C22_09875.
  N-Acetyl-L-glutamate <=> N-Acetyl-L-glutamate 5-phosphate. ATP + N-Acetyl-L-glutamate <=> ADP + N-Acetyl-L-glutamate 5-phosphate (R02649, EC 2.7.2.8). Catalysed by acetylglutamate kinase: argB (D9C22_05985).
  Coproporphyrinogen III <=> Coproporphyrin III. Coproporphyrinogen III + 3 Oxygen <=> Coproporphyrin III + 3 Hydrogen peroxide (R04178, EC 1.3.3.15). Catalysed by protoporphyrinogen/coproporphyrinogen III oxidase: hemY.
  3-Phospho-D-glycerate <=> 3-Phospho-D-glyceroyl phosphate. ATP + 3-Phospho-D-glycerate <=> ADP + 3-Phospho-D-glyceroyl phosphate (R01512, EC 2.7.2.3). Catalysed by phosphoglycerate kinase: pgk (D9C22_18240).
  L-Serine <=> Pyruvate. L-Serine <=> Pyruvate + Ammonia (R00220, EC 4.3.1.19). Catalysed by threonine dehydratase: ilvA (D9C22_11640).
  L-Serine <=> O-Phospho-L-serine. O-Phospho-L-serine + H2O <=> L-Serine + Orthophosphate (R00582, EC 3.1.3.3). Catalysed by phosphoserine phosphatase: D9C22_15475.
  O-Phospho-L-serine <=> 3-Phosphonooxypyruvate. O-Phospho-L-serine + 2-Oxoglutarate <=> 3-Phosphonooxypyruvate + L-Glutamate (R04173, EC 2.6.1.52). Catalysed by phosphoserine aminotransferase: serC (D9C22_05370).
  L-Cystathionine <=> L-Homocysteine. L-Cystathionine + H2O <=> L-Homocysteine + Ammonia + Pyruvate (R01286, EC 4.4.1.13). Catalysed by cysteine-S-conjugate beta-lyase: metC (D9C22_06345).
  2-(2'-Methylthio)ethylmalic acid <=> 3-(2'-Methylthio)ethylmalic acid (R08620, EC 4.2.1.170). Catalysed by 3-isopropylmalate/(R)-2-methylmalate dehydratase large subunit: leuC.
  2-Oxo-5-methylthiopentanoic acid <=> Homomethionine. 2-Oxo-5-methylthiopentanoic acid + L-Amino acid <=> Homomethionine + 2-Oxo acid (R08622, EC 2.6.1.-). Catalysed by branched-chain amino acid aminotransferase: D9C22_20725.
  Ammonia <=> L-Glutamine. L-Glutamine + H2O <=> L-Glutamate + Ammonia (R00256, EC 3.5.1.2, 6.3.5.5). Catalysed by carbamoyl-phosphate synthase large subunit: D9C22_06000; phosphoribosylformylglycinamidine synthase subunit PurQ / glutaminase: purQ (D9C22_03515).
  L-Proline <=> (S)-1-Pyrroline-5-carboxylate. L-Proline + NAD+ <=> (S)-1-Pyrroline-5-carboxylate + NADH + H+ (R01248, EC 1.5.1.2). Catalysed by pyrroline-5-carboxylate reductase: proC (D9C22_12685).
  L-Proline <=> (S)-1-Pyrroline-5-carboxylate. L-Proline + NADP+ <=> (S)-1-Pyrroline-5-carboxylate + NADPH + H+ (R01251, EC 1.5.1.2). Catalysed by pyrroline-5-carboxylate reductase: proC.
  ATP + Glycerol <=> ADP + sn-Glycerol 3-phosphate (R00847, EC 2.7.1.30). Catalysed by glycerol kinase: glpK (D9C22_04995).
  L-Glutamate 5-semialdehyde <=> L-Glutamyl 5-phosphate. L-Glutamate 5-semialdehyde + Orthophosphate + NADP+ <=> L-Glutamyl 5-phosphate + NADPH + H+ (R03313, EC 1.2.1.41). Catalysed by glutamate-5-semialdehyde dehydrogenase: proA (D9C22_07070).
  sn-Glycerol 3-phosphate <=> Glycerone phosphate. sn-Glycerol 3-phosphate + NAD+ <=> Glycerone phosphate + NADH + H+ (R00842, EC 1.1.1.94). Catalysed by glycerol-3-phosphate dehydrogenase (NAD(P)+): D9C22_12195.
  sn-Glycerol 3-phosphate <=> Glycerone phosphate. sn-Glycerol 3-phosphate + NADP+ <=> Glycerone phosphate + NADPH + H+ (R00844, EC 1.1.1.94). Catalysed by glycerol-3-phosphate dehydrogenase (NAD(P)+): D9C22_12195.
  D-Ribose 5-phosphate <=> D-Ribulose 5-phosphate (R01056, EC 5.3.1.6). Catalysed by ribose 5-phosphate isomerase B: rpiB (D9C22_19815).
  D-Glyceraldehyde 3-phosphate + Sedoheptulose 7-phosphate <=> D-Erythrose 4-phosphate + D-Fructose 6-phosphate. Sedoheptulose 7-phosphate + D-Glyceraldehyde 3-phosphate <=> D-Erythrose 4-phosphate + D-Fructose 6-phosphate (R08575, EC 2.2.1.2). Catalysed by transaldolase: fsa (D9C22_19915).
  2-Oxoadipate <=> Glutaryl-CoA. 2-Oxoadipate + CoA + NAD+ <=> Glutaryl-CoA + CO2 + NADH + H+ (R01933, EC 1.2.1.-). Catalysed by dihydrolipoyl dehydrogenase: lpdA; 2-oxoglutarate dehydrogenase E2 component (dihydrolipoamide succinyltransferase): odhB.
  2,3,4,5-Tetrahydrodipicolinate <=> N-Acetyl-L-2-amino-6-oxopimelate. 2,3,4,5-Tetrahydrodipicolinate + Acetyl-CoA + H2O <=> N-Acetyl-L-2-amino-6-oxopimelate + CoA (R04364, EC 2.3.1.89). Catalysed by tetrahydrodipicolinate N-acetyltransferase: dapD (D9C22_07630).
  L-Arginine <=> Urea + L-Ornithine. L-Arginine + H2O <=> L-Ornithine + Urea (R00551, EC 3.5.3.1). Catalysed by arginase: rocF (D9C22_21650).
  Agmatine <=> Putrescine. Agmatine + H2O <=> Putrescine + Urea (R01157, EC 3.5.3.11). Catalysed by agmatinase: speB (D9C22_20140).
  (S)-Malate <=> Fumarate. (S)-Malate <=> Fumarate + H2O (R01082, EC 4.2.1.2). Catalysed by fumarate hydratase, class II: fumC (D9C22_17720).
  D-Gluconic acid <=> 6-Phospho-D-gluconate. ATP + D-Gluconic acid <=> ADP + 6-Phospho-D-gluconate (R01737, EC 2.7.1.12). Catalysed by gluconokinase: gntK (D9C22_21505).
  myo-Inositol <=> 2,4,6/3,5-Pentahydroxycyclohexanone. myo-Inositol + NAD+ <=> 2,4,6/3,5-Pentahydroxycyclohexanone + NADH + H+ (R01183, EC 1.1.1.18). Catalysed by myo-inositol 2-dehydrogenase / D-chiro-inositol 1-dehydrogenase: iolG (D9C22_14860).
  Starch <=> D-Glucose 1-phosphate. Starch + Orthophosphate <=> Amylose + D-Glucose 1-phosphate (R02111, EC 2.4.1.1). Catalysed by pullulanase: pulA (D9C22_15990).
  Starch <=> Maltose + Dextrin. Starch <=> Dextrin + Maltose (R02112, EC 3.2.1.1). Catalysed by alpha-amylase: D9C22_01755.
  Maltodextrin <=> Maltose. Maltodextrin + H2O <=> Maltose (R11262, EC 3.2.1.1). Catalysed by alpha-amylase: D9C22_01755.
  L-Homoserine <=> O-Succinyl-L-homoserine. Succinyl-CoA + L-Homoserine <=> CoA + O-Succinyl-L-homoserine (R01777, EC 2.3.1.46). Catalysed by homoserine O-succinyltransferase/O-acetyltransferase: metA (D9C22_11705).
  O-Succinyl-L-homoserine <=> Succinate + L-Cystathionine. O-Succinyl-L-homoserine + L-Cysteine <=> L-Cystathionine + Succinate (R03260, EC 2.5.1.48). Catalysed by cystathionine gamma-synthase: D9C22_06340.
  Succinate <=> Succinyl-CoA. ATP + Succinate + CoA <=> ADP + Orthophosphate + Succinyl-CoA (R00405, EC 6.2.1.5). Catalysed by succinyl-CoA synthetase alpha subunit: sucD (D9C22_08605).
  Succinate <=> Fumarate. Quinone + Succinate <=> Hydroquinone + Fumarate (R02164, EC 1.3.5.1). Catalysed by succinate dehydrogenase flavoprotein subunit: sdhA (D9C22_15215); succinate dehydrogenase iron-sulfur subunit: sdhB (D9C22_15210).
  L-Threonine <=> 2-Oxobutanoate. L-Threonine <=> 2-Oxobutanoate + Ammonia (R00996, EC 4.3.1.19). Catalysed by threonine dehydratase: ilvA.
  Penicillin <=> Penicilloic acid. Penicillin + H2O <=> Penicilloic acid (R06363, EC 3.5.2.6). Catalysed by beta-lactamase class A: bla (D9C22_10100).
  Fe-coproporphyrin III <=> Coproporphyrin III. Fe-coproporphyrin III + 2 H+ <=> Coproporphyrin III + Fe2+ (R11329, EC 4.99.1.9). Catalysed by protoporphyrin/coproporphyrin ferrochelatase: hemH.
  IMP <=> 1-(5'-Phosphoribosyl)-5-formamido-4-imidazolecarboxamide. IMP + H2O <=> 1-(5'-Phosphoribosyl)-5-formamido-4-imidazolecarboxamide (R01127, EC 3.5.4.10). Catalysed by phosphoribosylaminoimidazolecarboxamide formyltransferase / IMP cyclohydrolase: purH (D9C22_03540).
  Xanthosine 5'-phosphate <=> Xanthine. Xanthosine 5'-phosphate + Diphosphate <=> Xanthine + 5-Phospho-alpha-D-ribose 1-diphosphate (R02142, EC 2.4.2.22, 2.4.2.8). Catalysed by hypoxanthine phosphoribosyltransferase: hpt (D9C22_00410); xanthine phosphoribosyltransferase: xpt (D9C22_11800).
  Xanthosine <=> Xanthine. Xanthosine + Orthophosphate <=> Xanthine + alpha-D-Ribose 1-phosphate (R02297, EC 2.4.2.1). Catalysed by purine-nucleoside phosphorylase: deoD (D9C22_10545).
  L-Asparagine <=> L-Aspartate. L-Asparagine + H2O <=> L-Aspartate + Ammonia (R00485, EC 3.5.1.1). Catalysed by L-asparaginase: D9C22_12575.
  Sulfate <=> Adenylyl sulfate. ATP + Sulfate <=> Diphosphate + Adenylyl sulfate (R00529, EC 2.7.7.4). Catalysed by sulfate adenylyltransferase: sat (D9C22_05830), sat (D9C22_08350).
  Ethanol <=> Acetaldehyde. Ethanol + NAD+ <=> Acetaldehyde + NADH + H+ (R00754, EC 1.1.1.1). Catalysed by S-(hydroxymethyl)glutathione dehydrogenase / alcohol dehydrogenase: D9C22_14425.
  L-Leucine <=> 4-Methyl-2-oxopentanoate. L-Leucine + 2-Oxoglutarate <=> 4-Methyl-2-oxopentanoate + L-Glutamate (R01090, EC 2.6.1.42). Catalysed by branched-chain amino acid aminotransferase: D9C22_20725.
  Butanoyl-CoA <=> Crotonoyl-CoA. Butanoyl-CoA + FAD <=> FADH2 + Crotonoyl-CoA (R01175, EC 1.3.8.1). Catalysed by butyryl-CoA dehydrogenase: D9C22_19945.
  Apo-[acyl-carrier protein] <=> Acyl-carrier protein. CoA + Apo-[acyl-carrier protein] <=> Adenosine 3',5'-bisphosphate + Acyl-carrier protein (R01625, EC 2.7.8.7). Catalysed by holo-[acyl-carrier protein] synthase: acpS (D9C22_02590).
  (S)-2-Methylbutanoyl-CoA <=> 2-Methylbut-2-enoyl-CoA. (S)-2-Methylbutanoyl-CoA + Acceptor <=> 2-Methylbut-2-enoyl-CoA + Reduced acceptor (R03172, EC 1.3.8.1). Catalysed by butyryl-CoA dehydrogenase: D9C22_19945.
  5'-Phosphoribosylglycinamide <=> 5'-Phosphoribosyl-N-formylglycinamide. 10-Formyltetrahydrofolate + 5'-Phosphoribosylglycinamide <=> Tetrahydrofolate + 5'-Phosphoribosyl-N-formylglycinamide (R04325, EC 2.1.2.2). Catalysed by phosphoribosylglycinamide formyltransferase 1: purN (D9C22_03535).
  5'-Phosphoribosyl-N-formylglycinamide <=> 2-(Formamido)-N1-(5'-phosphoribosyl)acetamidine. ATP + 5'-Phosphoribosyl-N-formylglycinamide + L-Glutamine + H2O <=> ADP + Orthophosphate + 2-(Formamido)-N1-(5'-phosphoribosyl)acetamidine + L-Glutamate (R04463, EC 6.3.5.3). Catalysed by phosphoribosylformylglycinamidine synthase subunit PurQ / glutaminase: purQ; phosphoribosylformylglycinamidine synthase subunit PurL: purL (D9C22_03520).
  Aminoimidazole ribotide <=> 5-Carboxyamino-1-(5-phospho-D-ribosyl)imidazole. ATP + Aminoimidazole ribotide + HCO3- <=> ADP + Orthophosphate + 5-Carboxyamino-1-(5-phospho-D-ribosyl)imidazole (R07404, EC 6.3.4.18). Catalysed by 5-(carboxyamino)imidazole ribonucleotide synthase: purK (D9C22_03495).
  1-(5'-Phosphoribosyl)-5-amino-4-(N-succinocarboxamide)-imidazole <=> 1-(5'-Phosphoribosyl)-5-amino-4-imidazolecarboxamide. 1-(5'-Phosphoribosyl)-5-amino-4-(N-succinocarboxamide)-imidazole <=> Fumarate + 1-(5'-Phosphoribosyl)-5-amino-4-imidazolecarboxamide (R04559, EC 4.3.2.2). Catalysed by adenylosuccinate lyase: purB (D9C22_03500).
  1-(5'-Phosphoribosyl)-5-amino-4-imidazolecarboxamide <=> 1-(5'-Phosphoribosyl)-5-formamido-4-imidazolecarboxamide. 10-Formyltetrahydrofolate + 1-(5'-Phosphoribosyl)-5-amino-4-imidazolecarboxamide <=> Tetrahydrofolate + 1-(5'-Phosphoribosyl)-5-formamido-4-imidazolecarboxamide (R04560, EC 2.1.2.3). Catalysed by phosphoribosylaminoimidazolecarboxamide formyltransferase / IMP cyclohydrolase: purH.
  D-Fructose <=> D-Fructose 6-phosphate. ATP + D-Fructose <=> ADP + D-Fructose 6-phosphate (R00760, EC 2.7.1.4). Catalysed by fructokinase: D9C22_03190.
  (S)-3-Methyl-2-oxopentanoic acid + Enzyme N6-(lipoyl)lysine <=> [Dihydrolipoyllysine-residue (2-methylpropanoyl)transferase] S-(2-methylbutanoyl)dihydrolipoyllysine + CO2 (R04225, EC 1.2.4.4). Catalysed by 2-oxoisovalerate dehydrogenase E1 component subunit alpha: D9C22_12815; 2-oxoisovalerate dehydrogenase E1 component subunit beta: D9C22_12810.
  Enzyme N6-(dihydrolipoyl)lysine + NAD+ <=> Enzyme N6-(lipoyl)lysine + NADH + H+ (R07618, EC 1.8.1.4). Catalysed by dihydrolipoyl dehydrogenase: lpdA.

Other genes on the map:
  plsX (D9C22_08500): phosphate acyltransferase [K03621; EC 2.3.1.274]

This pathway is Biosynthesis of secondary metabolites - Bacillus sp. WR11.
KEGG pathway bawr01110
Class: Pathway map

Modules complete in this genome:
  Valine/isoleucine biosynthesis, pyruvate => valine / 2-oxobutanoate => isoleucine (M00019)
  Cysteine biosynthesis, serine => cysteine (M00021)
  Shikimate pathway, phosphoenolpyruvate + erythrose-4P => chorismate (M00022)
  Histidine biosynthesis, PRPP => histidine (M00026)
  Menaquinone biosynthesis, chorismate (+ polyprenyl-PP) => menaquinol (M00116)
  C5 isoprenoid biosynthesis, non-mevalonate pathway (M00096)
  Leucine biosynthesis, 2-oxoisovalerate => 2-oxoisocaproate (M00432)
  dTDP-L-Rha biosynthesis, Glc-1P => dTDP-L-Rha (M00793)
  Bacilysin biosynthesis, prephenate => bacilysin (M00787)
